Arginine and proline metabolism in an organism or community that the file does not name
Subsystem of GEM_coregenes_L_fermentum__in_MRS (Wannesvb/2025_GEMS_syncom_vagina), a genome-scale metabolic model of an organism or community that the file does not name. It holds 18 reactions and 10 genes.
The model file names no subsystems; reactions are grouped by the subsystem or pathway that their identifiers have in BiGG, VMH, KEGG or MetaCyc, so a group may be only a fragment of its pathway.

1. 4-aminobutyrate transaminase, EC 2.6.1.19
   4-Aminobutanoate + 2-Oxoglutarate -> L-Glutamate + Succinic semialdehyde  (cytosol)
   Genes: GCF_022819245_1_ASM2281924v1_protein_faa_WP_243814818_1

2. Glutamate 5-kinase, EC 2.7.2.11
   ATP + L-Glutamate -> ADP + L-Glutamate 5-phosphate  (cytosol)
   Genes: GCF_004063635_1_ASM406363v1_protein_faa_WP_081011384_1

3. Glutamate-5-semialdehyde dehydrogenase, EC 1.2.1.41
   L-Glutamate 5-phosphate + H+ + NADPH -> L-Glutamate 5-semialdehyde + NADP+ + Phosphate  (cytosol)

4. L-glutamate 5-semialdehyde dehydratase (spontaneous)
   L-Glutamate 5-semialdehyde -> 1-Pyrroline-5-carboxylate + H2O + H+  (cytosol)
   Genes: none (spontaneous)

5. Pyrroline-5-carboxylate reductase, EC 1.5.1.2
   1-Pyrroline-5-carboxylate + 2 H+ + NADPH -> NADP+ + L-Proline  (cytosol)
   Genes: GCF_026930525_1_ASM2693052v1_protein_faa_WP_003684186_1

6. Pyrroline-5-carboxylate reductase(nadh), EC 1.5.1.2, 1.5.99.8
   1-Pyrroline-5-carboxylate + 2 H+ + NADH -> NAD+ + L-Proline  (cytosol)
   Genes: GCF_026930525_1_ASM2693052v1_protein_faa_WP_003684186_1

7. Succinate-semialdehyde dehydrogenase (NAD), EC 1.2.1.16, 1.2.1.24
   H2O + NAD+ + Succinic semialdehyde -> 2 H+ + NADH + Succinate  (cytosol)
   Genes: GCF_029223925_1_ASM2922392v1_protein_faa_WP_108458486_1

8. Succinate-semialdehyde dehydrogenase (NADP), EC 1.2.1.16, 1.2.1.79
   H2O + NADP+ + Succinic semialdehyde -> 2 H+ + NADPH + Succinate  (cytosol)
   Genes: GCF_029223925_1_ASM2922392v1_protein_faa_WP_108458486_1

9. Acetylornithine deacetylase, EC 3.5.1.14, 3.5.1.16
   N2-Acetyl-L-ornithine + H2O -> Acetate + Ornithine  (cytosol)
   Genes: GCF_009295755_1_ASM929575v1_protein_faa_WP_004563085_1

10. Ornithine carbamoyltransferase, EC 2.1.3.3
   Carbamoyl phosphate + Ornithine <-> L-Citrulline + H+ + Phosphate  (cytosol)
   Genes: GCA_016861505_1_ASM1686150v1_protein_faa_GIC73318_1

11. Argininosuccinate synthase, EC 6.3.4.5
   L-Aspartate + ATP + L-Citrulline -> AMP + N(omega)-(L-Arginino)succinate + H+ + Diphosphate  (cytosol)
   Genes: GCA_016939065_1_ASM1693906v1_protein_faa_MBN2933069_1 or GCF_022844685_1_ASM2284468v1_protein_faa_WP_057727899_1

12. Argininosuccinate lyase, EC 4.3.2.1
   N(omega)-(L-Arginino)succinate <-> L-Arginine + Fumarate  (cytosol)

13. Carbamoyl-phosphate synthase (glutamine-hydrolysing), EC 6.3.5.5
   2 ATP + L-Glutamine + H2O + Bicarbonate -> 2 ADP + Carbamoyl phosphate + L-Glutamate + 2 H+ + Phosphate  (cytosol)
   Genes: GCF_018884205_1_ASM1888420v1_protein_faa_WP_216285119_1 or (GCA_001807655_1_ASM180765v1_protein_faa_OFT05071_1 and GCF_018884205_1_ASM1888420v1_protein_faa_WP_216285119_1)

14. L hydroxyproline reductase  NAD, EC 1.5.1.12, 1.5.1.2
   L 1 Pyrroline 3 hydroxy 5 carboxylate + 2 H+ + NADH -> Trans 4 Hydroxy L proline + NAD+  (cytosol)
   Genes: GCF_026930525_1_ASM2693052v1_protein_faa_WP_003684186_1

15. L hydroxyproline reductase  NADP, EC 1.5.1.12, 1.5.1.2
   L 1 Pyrroline 3 hydroxy 5 carboxylate + 2 H+ + NADPH <-> Trans 4 Hydroxy L proline + NADP+  (cytosol)
   Genes: GCF_026930525_1_ASM2693052v1_protein_faa_WP_003684186_1

16. 5-methylthioribose kinase, EC 2.7.1.100
   5-Methylthio-D-ribose + ATP -> 5-Methylthio-5-deoxy-D-ribose 1-phosphate + ADP + H+  (cytosol)

17. 5-methylthioribose-1-phosphate isomerase, EC 5.3.1.23
   5-Methylthio-5-deoxy-D-ribose 1-phosphate <-> 5-Methylthio-5-deoxy-D-ribulose 1-phosphate  (cytosol)

18. 5-Methylthio-5-deoxy-D-ribulose 1-phosphate dehydratase, EC 4.2.1.109
   5-Methylthio-5-deoxy-D-ribulose 1-phosphate -> 2,3-diketo-5-methylthio-1-phosphopentane + H2O  (cytosol)

Genes: GCF_022819245_1_ASM2281924v1_protein_faa_WP_243814818_1, GCF_009295755_1_ASM929575v1_protein_faa_WP_004563085_1, GCA_016939065_1_ASM1693906v1_protein_faa_MBN2933069_1, GCF_022844685_1_ASM2284468v1_protein_faa_WP_057727899_1, GCF_018884205_1_ASM1888420v1_protein_faa_WP_216285119_1, GCA_001807655_1_ASM180765v1_protein_faa_OFT05071_1, GCF_004063635_1_ASM406363v1_protein_faa_WP_081011384_1, GCF_026930525_1_ASM2693052v1_protein_faa_WP_003684186_1, GCA_016861505_1_ASM1686150v1_protein_faa_GIC73318_1, GCF_029223925_1_ASM2922392v1_protein_faa_WP_108458486_1